Chlamydomonas reinhardtii strain CC-503_GCF_000002595.2.seed (wupeng1998/PEAR): Pentose and glucuronate interconversions
Organism: Chlamydomonas reinhardtii
4 reactions and 7 genes.
The model file names no subsystems; reactions are grouped by the subsystem or pathway that their identifiers have in BiGG, VMH, KEGG or MetaCyc, so a group may be only a fragment of its pathway.

1. ATP:D-xylulose 5-phosphotransferase, EC 2.7.1.17
   ATP + D-Lyxulose => ADP + H+ + D-Xylulose5-phosphate  (cytosol)
   Genes: XP_042922543.1

2. UTP:alpha-D-glucose-1-phosphate uridylyltransferase, EC 2.7.7.9
   UTP + Glucose-1-phosphate => PPi + UDP-glucose  (cytosol)
   Genes: XP_001692246.1 or XP_042924131.1

3. UDP-glucose:NAD+ 6-oxidoreductase, EC 1.1.1.22
   H2O + 2 NAD + UDP-glucose <=> 2 NADH + 3 H+ + UDPglucuronate  (cytosol)
   Genes: XP_001698004.1 or XP_042918684.1 or XP_001703656.1

4. L-Arabitol:NADP+ 1-oxidoreductase, EC 1.1.1.21
   NADP + L-Lyxitol <=> NADPH + H+ + L-Arabinose  (cytosol)
   Genes: XP_001699353.1